Nitrogen metabolism in Bifidobacteriaceae bacterium NR017
Subsystem of 2021361.5 (emmamglass/bacterialvaginosis_interactions), a genome-scale metabolic model of Bifidobacteriaceae bacterium NR017. It holds 3 reactions and 5 genes.
The model file names no subsystems; reactions are grouped by the subsystem or pathway that their identifiers have in BiGG, VMH, KEGG or MetaCyc, so a group may be only a fragment of its pathway.
Identifiers like gva:HMPREF0424_0918 are KEGG genes, often of other species, which seem to stand in for this genome's matching genes.

reaction | equation | compartment | EC | gene rule | PMID
rxn01016_c: ATP:carbamate phosphotransferase | Carbamate + ATP <=> ADP + Carbamoylphosphate | cytosol | 2.7.2.2 | haxi:HAALTHF_04080n or gva:HMPREF0424_0918 or gva:HMPREF0424_0917 | -
rxn14028_c: ammonium-hydroxide:NADP+ oxidoreductase | Nitrite + 3 NADH + 4 H+ => NH4OH + H2O + 3 NAD | cytosol | 1.7.1.4 | mah:MEALZ_2286 | -
rxn06874_c: reduced ferredoxin:dinitrogen oxidoreductase (ATP-hydrolysing) | N2 + 8 Reducedferredoxin + 16 H2O + 16 ATP <=> 8 Oxidizedferredoxin + H2 + 16 ADP + 16 Phosphate + 2 NH3 + 6 H+ | cytosol | 1.18.6.1 | mdv:C5Q96_04625 | -